modelKMX_SOD (edkerk/pcSecYeastSpecies): Reactions with no subsystem (part 83 of 106)
Organism: an organism or community that the file does not name
17127 reactions and 738 genes.

15422. r_KLMA_50533_peptide_translation
   1371 ATP + 2742 H2O + 1371 GTP + 66 Val-tRNA(Val) + 38 Ile-tRNA(Ile) + 51 Leu-tRNA(Leu) + 13 Trp-tRNA(Trp) + 9 Met-tRNA(Met) + 8 Cys-tRNA(Cys) + 23 His-tRNA(His) + 28 Tyr-tRNA(Tyr) + 57 Ala-tRNA(Ala) + 17 Asn-tRNA(Asn) + 17 Gln-tRNA(Gln) + 62 Gly-tRNA(Gly) + 37 Lys-tRNA(Lys) + 24 Phe-tRNA(Phe) + 39 Pro-tRNA(Pro) + 46 Ser-tRNA(Ser) + 37 Thr-tRNA(Thr) + 38 Asp-tRNA(Asp) + 31 s_0428 + 44 s_0748 -> 2742 H+ + 1371 ADP + 2742 phosphate + 1371 GDP + 66 tRNA(Val), cytoplasmic + 38 tRNA(Ile), cytoplasmic + 51 tRNA(Leu), cytoplasmic + 13 tRNA(Trp), cytoplasmic + 9 tRNA(Met), cytoplasmic + 8 tRNA(Cys), cytoplasmic + 23 tRNA(His), cytoplasmic + 28 tRNA(Tyr), cytoplasmic + 57 tRNA(Ala), cytoplasmic + 17 tRNA(Asn), cytoplasmic + 17 tRNA(Gln), cytoplasmic + 62 tRNA(Gly), cytoplasmic + 37 tRNA(Lys), cytoplasmic + 24 tRNA(Phe), cytoplasmic + 39 tRNA(Pro), cytoplasmic + 46 tRNA(Ser), cytoplasmic + 37 tRNA(Thr), cytoplasmic + 38 tRNA(Asp), cytoplasmic + KLMA 50533 peptide + 31 s_1583 + 44 s_1591  (cytoplasm)

15423. r_KLMA_50536_peptide_translation
   707 ATP + 1414 H2O + 707 GTP + 13 Val-tRNA(Val) + 22 Ile-tRNA(Ile) + 40 Leu-tRNA(Leu) + 3 Trp-tRNA(Trp) + 9 Met-tRNA(Met) + 4 Cys-tRNA(Cys) + 6 His-tRNA(His) + 15 Tyr-tRNA(Tyr) + 10 Ala-tRNA(Ala) + 22 Asn-tRNA(Asn) + 10 Gln-tRNA(Gln) + 14 Gly-tRNA(Gly) + 25 Lys-tRNA(Lys) + 16 Phe-tRNA(Phe) + 14 Pro-tRNA(Pro) + 30 Ser-tRNA(Ser) + 21 Thr-tRNA(Thr) + 31 Asp-tRNA(Asp) + 17 s_0428 + 31 s_0748 -> 1414 H+ + 707 ADP + 1414 phosphate + 707 GDP + 13 tRNA(Val), cytoplasmic + 22 tRNA(Ile), cytoplasmic + 40 tRNA(Leu), cytoplasmic + 3 tRNA(Trp), cytoplasmic + 9 tRNA(Met), cytoplasmic + 4 tRNA(Cys), cytoplasmic + 6 tRNA(His), cytoplasmic + 15 tRNA(Tyr), cytoplasmic + 10 tRNA(Ala), cytoplasmic + 22 tRNA(Asn), cytoplasmic + 10 tRNA(Gln), cytoplasmic + 14 tRNA(Gly), cytoplasmic + 25 tRNA(Lys), cytoplasmic + 16 tRNA(Phe), cytoplasmic + 14 tRNA(Pro), cytoplasmic + 30 tRNA(Ser), cytoplasmic + 21 tRNA(Thr), cytoplasmic + 31 tRNA(Asp), cytoplasmic + KLMA 50536 peptide + 17 s_1583 + 31 s_1591  (cytoplasm)

15424. r_KLMA_50550_peptide_translation
   331 ATP + 662 H2O + 331 GTP + 13 Val-tRNA(Val) + 11 Ile-tRNA(Ile) + 19 Leu-tRNA(Leu) + 2 Trp-tRNA(Trp) + 4 Met-tRNA(Met) + 3 Cys-tRNA(Cys) + 4 His-tRNA(His) + 7 Tyr-tRNA(Tyr) + 16 Ala-tRNA(Ala) + 6 Asn-tRNA(Asn) + 6 Gln-tRNA(Gln) + 13 Gly-tRNA(Gly) + 10 Lys-tRNA(Lys) + 4 Phe-tRNA(Phe) + 10 Pro-tRNA(Pro) + 9 Ser-tRNA(Ser) + 15 Thr-tRNA(Thr) + 2 Asp-tRNA(Asp) + 4 s_0428 + 7 s_0748 -> 662 H+ + 331 ADP + 662 phosphate + 331 GDP + 13 tRNA(Val), cytoplasmic + 11 tRNA(Ile), cytoplasmic + 19 tRNA(Leu), cytoplasmic + 2 tRNA(Trp), cytoplasmic + 4 tRNA(Met), cytoplasmic + 3 tRNA(Cys), cytoplasmic + 4 tRNA(His), cytoplasmic + 7 tRNA(Tyr), cytoplasmic + 16 tRNA(Ala), cytoplasmic + 6 tRNA(Asn), cytoplasmic + 6 tRNA(Gln), cytoplasmic + 13 tRNA(Gly), cytoplasmic + 10 tRNA(Lys), cytoplasmic + 4 tRNA(Phe), cytoplasmic + 10 tRNA(Pro), cytoplasmic + 9 tRNA(Ser), cytoplasmic + 15 tRNA(Thr), cytoplasmic + 2 tRNA(Asp), cytoplasmic + KLMA 50550 peptide + 4 s_1583 + 7 s_1591  (cytoplasm)

15425. r_KLMA_50565_peptide_translation
   299 ATP + 598 H2O + 299 GTP + 9 Val-tRNA(Val) + 15 Ile-tRNA(Ile) + 7 Leu-tRNA(Leu) + Trp-tRNA(Trp) + 5 Met-tRNA(Met) + 7 Cys-tRNA(Cys) + 2 His-tRNA(His) + 4 Tyr-tRNA(Tyr) + 10 Ala-tRNA(Ala) + 8 Asn-tRNA(Asn) + 6 Gln-tRNA(Gln) + 12 Gly-tRNA(Gly) + 8 Lys-tRNA(Lys) + 5 Phe-tRNA(Phe) + 7 Pro-tRNA(Pro) + 12 Ser-tRNA(Ser) + 11 Thr-tRNA(Thr) + 8 Asp-tRNA(Asp) + 4 s_0428 + 8 s_0748 -> 598 H+ + 299 ADP + 598 phosphate + 299 GDP + 9 tRNA(Val), cytoplasmic + 15 tRNA(Ile), cytoplasmic + 7 tRNA(Leu), cytoplasmic + tRNA(Trp), cytoplasmic + 5 tRNA(Met), cytoplasmic + 7 tRNA(Cys), cytoplasmic + 2 tRNA(His), cytoplasmic + 4 tRNA(Tyr), cytoplasmic + 10 tRNA(Ala), cytoplasmic + 8 tRNA(Asn), cytoplasmic + 6 tRNA(Gln), cytoplasmic + 12 tRNA(Gly), cytoplasmic + 8 tRNA(Lys), cytoplasmic + 5 tRNA(Phe), cytoplasmic + 7 tRNA(Pro), cytoplasmic + 12 tRNA(Ser), cytoplasmic + 11 tRNA(Thr), cytoplasmic + 8 tRNA(Asp), cytoplasmic + KLMA 50565 peptide + 4 s_1583 + 8 s_1591  (cytoplasm)

15426. r_KLMA_50573_peptide_translation
   609 ATP + 1218 H2O + 609 GTP + 15 Val-tRNA(Val) + 38 Ile-tRNA(Ile) + 43 Leu-tRNA(Leu) + 9 Trp-tRNA(Trp) + 13 Met-tRNA(Met) + 7 Cys-tRNA(Cys) + 12 His-tRNA(His) + 17 Tyr-tRNA(Tyr) + 17 Ala-tRNA(Ala) + 11 Asn-tRNA(Asn) + 14 Gln-tRNA(Gln) + 5 Gly-tRNA(Gly) + 18 Lys-tRNA(Lys) + 16 Phe-tRNA(Phe) + 4 Pro-tRNA(Pro) + 18 Ser-tRNA(Ser) + 19 Thr-tRNA(Thr) + 11 Asp-tRNA(Asp) + 9 s_0428 + 8 s_0748 -> 1218 H+ + 609 ADP + 1218 phosphate + 609 GDP + 15 tRNA(Val), cytoplasmic + 38 tRNA(Ile), cytoplasmic + 43 tRNA(Leu), cytoplasmic + 9 tRNA(Trp), cytoplasmic + 13 tRNA(Met), cytoplasmic + 7 tRNA(Cys), cytoplasmic + 12 tRNA(His), cytoplasmic + 17 tRNA(Tyr), cytoplasmic + 17 tRNA(Ala), cytoplasmic + 11 tRNA(Asn), cytoplasmic + 14 tRNA(Gln), cytoplasmic + 5 tRNA(Gly), cytoplasmic + 18 tRNA(Lys), cytoplasmic + 16 tRNA(Phe), cytoplasmic + 4 tRNA(Pro), cytoplasmic + 18 tRNA(Ser), cytoplasmic + 19 tRNA(Thr), cytoplasmic + 11 tRNA(Asp), cytoplasmic + KLMA 50573 peptide + 9 s_1583 + 8 s_1591  (cytoplasm)

15427. r_KLMA_50575_peptide_translation
   1735 ATP + 3470 H2O + 1735 GTP + 43 Val-tRNA(Val) + 70 Ile-tRNA(Ile) + 101 Leu-tRNA(Leu) + 9 Trp-tRNA(Trp) + 17 Met-tRNA(Met) + 9 Cys-tRNA(Cys) + 18 His-tRNA(His) + 29 Tyr-tRNA(Tyr) + 35 Ala-tRNA(Ala) + 45 Asn-tRNA(Asn) + 30 Gln-tRNA(Gln) + 34 Gly-tRNA(Gly) + 68 Lys-tRNA(Lys) + 44 Phe-tRNA(Phe) + 36 Pro-tRNA(Pro) + 79 Ser-tRNA(Ser) + 50 Thr-tRNA(Thr) + 57 Asp-tRNA(Asp) + 33 s_0428 + 60 s_0748 -> 3470 H+ + 1735 ADP + 3470 phosphate + 1735 GDP + 43 tRNA(Val), cytoplasmic + 70 tRNA(Ile), cytoplasmic + 101 tRNA(Leu), cytoplasmic + 9 tRNA(Trp), cytoplasmic + 17 tRNA(Met), cytoplasmic + 9 tRNA(Cys), cytoplasmic + 18 tRNA(His), cytoplasmic + 29 tRNA(Tyr), cytoplasmic + 35 tRNA(Ala), cytoplasmic + 45 tRNA(Asn), cytoplasmic + 30 tRNA(Gln), cytoplasmic + 34 tRNA(Gly), cytoplasmic + 68 tRNA(Lys), cytoplasmic + 44 tRNA(Phe), cytoplasmic + 36 tRNA(Pro), cytoplasmic + 79 tRNA(Ser), cytoplasmic + 50 tRNA(Thr), cytoplasmic + 57 tRNA(Asp), cytoplasmic + KLMA 50575 peptide + 33 s_1583 + 60 s_1591  (cytoplasm)

15428. r_KLMA_50578_peptide_translation
   649 ATP + 1298 H2O + 649 GTP + 23 Val-tRNA(Val) + 26 Ile-tRNA(Ile) + 33 Leu-tRNA(Leu) + 2 Trp-tRNA(Trp) + 5 Met-tRNA(Met) + 4 Cys-tRNA(Cys) + 9 His-tRNA(His) + 11 Tyr-tRNA(Tyr) + 16 Ala-tRNA(Ala) + 29 Asn-tRNA(Asn) + 6 Gln-tRNA(Gln) + 16 Gly-tRNA(Gly) + 21 Lys-tRNA(Lys) + 8 Phe-tRNA(Phe) + 15 Pro-tRNA(Pro) + 24 Ser-tRNA(Ser) + 14 Thr-tRNA(Thr) + 18 Asp-tRNA(Asp) + 24 s_0428 + 20 s_0748 -> 1298 H+ + 649 ADP + 1298 phosphate + 649 GDP + 23 tRNA(Val), cytoplasmic + 26 tRNA(Ile), cytoplasmic + 33 tRNA(Leu), cytoplasmic + 2 tRNA(Trp), cytoplasmic + 5 tRNA(Met), cytoplasmic + 4 tRNA(Cys), cytoplasmic + 9 tRNA(His), cytoplasmic + 11 tRNA(Tyr), cytoplasmic + 16 tRNA(Ala), cytoplasmic + 29 tRNA(Asn), cytoplasmic + 6 tRNA(Gln), cytoplasmic + 16 tRNA(Gly), cytoplasmic + 21 tRNA(Lys), cytoplasmic + 8 tRNA(Phe), cytoplasmic + 15 tRNA(Pro), cytoplasmic + 24 tRNA(Ser), cytoplasmic + 14 tRNA(Thr), cytoplasmic + 18 tRNA(Asp), cytoplasmic + KLMA 50578 peptide + 24 s_1583 + 20 s_1591  (cytoplasm)

15429. r_KLMA_50581_peptide_translation
   777 ATP + 1554 H2O + 777 GTP + 29 Val-tRNA(Val) + 38 Ile-tRNA(Ile) + 27 Leu-tRNA(Leu) + Trp-tRNA(Trp) + 8 Met-tRNA(Met) + 9 Cys-tRNA(Cys) + 10 His-tRNA(His) + 10 Tyr-tRNA(Tyr) + 17 Ala-tRNA(Ala) + 19 Asn-tRNA(Asn) + 22 Gln-tRNA(Gln) + 18 Gly-tRNA(Gly) + 38 Lys-tRNA(Lys) + 18 Phe-tRNA(Phe) + 15 Pro-tRNA(Pro) + 26 Ser-tRNA(Ser) + 22 Thr-tRNA(Thr) + 18 Asp-tRNA(Asp) + 17 s_0428 + 26 s_0748 -> 1554 H+ + 777 ADP + 1554 phosphate + 777 GDP + 29 tRNA(Val), cytoplasmic + 38 tRNA(Ile), cytoplasmic + 27 tRNA(Leu), cytoplasmic + tRNA(Trp), cytoplasmic + 8 tRNA(Met), cytoplasmic + 9 tRNA(Cys), cytoplasmic + 10 tRNA(His), cytoplasmic + 10 tRNA(Tyr), cytoplasmic + 17 tRNA(Ala), cytoplasmic + 19 tRNA(Asn), cytoplasmic + 22 tRNA(Gln), cytoplasmic + 18 tRNA(Gly), cytoplasmic + 38 tRNA(Lys), cytoplasmic + 18 tRNA(Phe), cytoplasmic + 15 tRNA(Pro), cytoplasmic + 26 tRNA(Ser), cytoplasmic + 22 tRNA(Thr), cytoplasmic + 18 tRNA(Asp), cytoplasmic + KLMA 50581 peptide + 17 s_1583 + 26 s_1591  (cytoplasm)

15430. r_KLMA_50592_peptide_translation
   1229 ATP + 2458 H2O + 1229 GTP + 53 Val-tRNA(Val) + 35 Ile-tRNA(Ile) + 47 Leu-tRNA(Leu) + Trp-tRNA(Trp) + 9 Met-tRNA(Met) + 2 Cys-tRNA(Cys) + 6 His-tRNA(His) + 9 Tyr-tRNA(Tyr) + 70 Ala-tRNA(Ala) + 22 Asn-tRNA(Asn) + 21 Gln-tRNA(Gln) + 44 Gly-tRNA(Gly) + 46 Lys-tRNA(Lys) + 27 Phe-tRNA(Phe) + 21 Pro-tRNA(Pro) + 38 Ser-tRNA(Ser) + 49 Thr-tRNA(Thr) + 36 Asp-tRNA(Asp) + 28 s_0428 + 50 s_0748 -> 2458 H+ + 1229 ADP + 2458 phosphate + 1229 GDP + 53 tRNA(Val), cytoplasmic + 35 tRNA(Ile), cytoplasmic + 47 tRNA(Leu), cytoplasmic + tRNA(Trp), cytoplasmic + 9 tRNA(Met), cytoplasmic + 2 tRNA(Cys), cytoplasmic + 6 tRNA(His), cytoplasmic + 9 tRNA(Tyr), cytoplasmic + 70 tRNA(Ala), cytoplasmic + 22 tRNA(Asn), cytoplasmic + 21 tRNA(Gln), cytoplasmic + 44 tRNA(Gly), cytoplasmic + 46 tRNA(Lys), cytoplasmic + 27 tRNA(Phe), cytoplasmic + 21 tRNA(Pro), cytoplasmic + 38 tRNA(Ser), cytoplasmic + 49 tRNA(Thr), cytoplasmic + 36 tRNA(Asp), cytoplasmic + KLMA 50592 peptide + 28 s_1583 + 50 s_1591  (cytoplasm)

15431. r_KLMA_50597_peptide_translation
   79 ATP + 158 H2O + 79 GTP + 5 Val-tRNA(Val) + 4 Ile-tRNA(Ile) + 5 Leu-tRNA(Leu) + 3 Met-tRNA(Met) + 2 His-tRNA(His) + Tyr-tRNA(Tyr) + 2 Ala-tRNA(Ala) + 2 Asn-tRNA(Asn) + 3 Gln-tRNA(Gln) + 2 Gly-tRNA(Gly) + 2 Lys-tRNA(Lys) + Phe-tRNA(Phe) + 3 Ser-tRNA(Ser) + 3 Thr-tRNA(Thr) + Asp-tRNA(Asp) -> 158 H+ + 79 ADP + 158 phosphate + 79 GDP + 5 tRNA(Val), cytoplasmic + 4 tRNA(Ile), cytoplasmic + 5 tRNA(Leu), cytoplasmic + 3 tRNA(Met), cytoplasmic + 2 tRNA(His), cytoplasmic + tRNA(Tyr), cytoplasmic + 2 tRNA(Ala), cytoplasmic + 2 tRNA(Asn), cytoplasmic + 3 tRNA(Gln), cytoplasmic + 2 tRNA(Gly), cytoplasmic + 2 tRNA(Lys), cytoplasmic + tRNA(Phe), cytoplasmic + 3 tRNA(Ser), cytoplasmic + 3 tRNA(Thr), cytoplasmic + tRNA(Asp), cytoplasmic + KLMA 50597 peptide  (cytoplasm)

15432. r_KLMA_50608_peptide_translation
   625 ATP + 1250 H2O + 625 GTP + 18 Val-tRNA(Val) + 15 Ile-tRNA(Ile) + 37 Leu-tRNA(Leu) + 2 Trp-tRNA(Trp) + 5 Met-tRNA(Met) + 5 Cys-tRNA(Cys) + 6 His-tRNA(His) + 10 Tyr-tRNA(Tyr) + 18 Ala-tRNA(Ala) + 12 Asn-tRNA(Asn) + 9 Gln-tRNA(Gln) + 27 Gly-tRNA(Gly) + 24 Lys-tRNA(Lys) + 17 Phe-tRNA(Phe) + 14 Pro-tRNA(Pro) + 17 Ser-tRNA(Ser) + 26 Thr-tRNA(Thr) + 25 Asp-tRNA(Asp) + 10 s_0428 + 15 s_0748 -> 1250 H+ + 625 ADP + 1250 phosphate + 625 GDP + 18 tRNA(Val), cytoplasmic + 15 tRNA(Ile), cytoplasmic + 37 tRNA(Leu), cytoplasmic + 2 tRNA(Trp), cytoplasmic + 5 tRNA(Met), cytoplasmic + 5 tRNA(Cys), cytoplasmic + 6 tRNA(His), cytoplasmic + 10 tRNA(Tyr), cytoplasmic + 18 tRNA(Ala), cytoplasmic + 12 tRNA(Asn), cytoplasmic + 9 tRNA(Gln), cytoplasmic + 27 tRNA(Gly), cytoplasmic + 24 tRNA(Lys), cytoplasmic + 17 tRNA(Phe), cytoplasmic + 14 tRNA(Pro), cytoplasmic + 17 tRNA(Ser), cytoplasmic + 26 tRNA(Thr), cytoplasmic + 25 tRNA(Asp), cytoplasmic + KLMA 50608 peptide + 10 s_1583 + 15 s_1591  (cytoplasm)

15433. r_KLMA_50609_peptide_translation
   1103 ATP + 2206 H2O + 1103 GTP + 43 Val-tRNA(Val) + 44 Ile-tRNA(Ile) + 71 Leu-tRNA(Leu) + 12 Trp-tRNA(Trp) + 7 Met-tRNA(Met) + 9 Cys-tRNA(Cys) + 9 His-tRNA(His) + 30 Tyr-tRNA(Tyr) + 21 Ala-tRNA(Ala) + 27 Asn-tRNA(Asn) + 13 Gln-tRNA(Gln) + 27 Gly-tRNA(Gly) + 21 Lys-tRNA(Lys) + 46 Phe-tRNA(Phe) + 29 Pro-tRNA(Pro) + 52 Ser-tRNA(Ser) + 28 Thr-tRNA(Thr) + 16 Asp-tRNA(Asp) + 20 s_0428 + 26 s_0748 -> 2206 H+ + 1103 ADP + 2206 phosphate + 1103 GDP + 43 tRNA(Val), cytoplasmic + 44 tRNA(Ile), cytoplasmic + 71 tRNA(Leu), cytoplasmic + 12 tRNA(Trp), cytoplasmic + 7 tRNA(Met), cytoplasmic + 9 tRNA(Cys), cytoplasmic + 9 tRNA(His), cytoplasmic + 30 tRNA(Tyr), cytoplasmic + 21 tRNA(Ala), cytoplasmic + 27 tRNA(Asn), cytoplasmic + 13 tRNA(Gln), cytoplasmic + 27 tRNA(Gly), cytoplasmic + 21 tRNA(Lys), cytoplasmic + 46 tRNA(Phe), cytoplasmic + 29 tRNA(Pro), cytoplasmic + 52 tRNA(Ser), cytoplasmic + 28 tRNA(Thr), cytoplasmic + 16 tRNA(Asp), cytoplasmic + KLMA 50609 peptide + 20 s_1583 + 26 s_1591  (cytoplasm)

15434. r_KLMA_50610_peptide_translation
   871 ATP + 1742 H2O + 871 GTP + 37 Val-tRNA(Val) + 27 Ile-tRNA(Ile) + 45 Leu-tRNA(Leu) + 5 Trp-tRNA(Trp) + 6 Met-tRNA(Met) + 2 Cys-tRNA(Cys) + 9 His-tRNA(His) + 19 Tyr-tRNA(Tyr) + 17 Ala-tRNA(Ala) + 21 Asn-tRNA(Asn) + 9 Gln-tRNA(Gln) + 41 Gly-tRNA(Gly) + 34 Lys-tRNA(Lys) + 18 Phe-tRNA(Phe) + 18 Pro-tRNA(Pro) + 22 Ser-tRNA(Ser) + 27 Thr-tRNA(Thr) + 26 Asp-tRNA(Asp) + 21 s_0428 + 31 s_0748 -> 1742 H+ + 871 ADP + 1742 phosphate + 871 GDP + 37 tRNA(Val), cytoplasmic + 27 tRNA(Ile), cytoplasmic + 45 tRNA(Leu), cytoplasmic + 5 tRNA(Trp), cytoplasmic + 6 tRNA(Met), cytoplasmic + 2 tRNA(Cys), cytoplasmic + 9 tRNA(His), cytoplasmic + 19 tRNA(Tyr), cytoplasmic + 17 tRNA(Ala), cytoplasmic + 21 tRNA(Asn), cytoplasmic + 9 tRNA(Gln), cytoplasmic + 41 tRNA(Gly), cytoplasmic + 34 tRNA(Lys), cytoplasmic + 18 tRNA(Phe), cytoplasmic + 18 tRNA(Pro), cytoplasmic + 22 tRNA(Ser), cytoplasmic + 27 tRNA(Thr), cytoplasmic + 26 tRNA(Asp), cytoplasmic + KLMA 50610 peptide + 21 s_1583 + 31 s_1591  (cytoplasm)

15435. r_KLMA_50613_peptide_translation
   1003 ATP + 2006 H2O + 1003 GTP + 28 Val-tRNA(Val) + 43 Ile-tRNA(Ile) + 46 Leu-tRNA(Leu) + 4 Trp-tRNA(Trp) + 6 Met-tRNA(Met) + 17 Cys-tRNA(Cys) + 15 His-tRNA(His) + 18 Tyr-tRNA(Tyr) + 26 Ala-tRNA(Ala) + 31 Asn-tRNA(Asn) + 15 Gln-tRNA(Gln) + 26 Gly-tRNA(Gly) + 34 Lys-tRNA(Lys) + 23 Phe-tRNA(Phe) + 15 Pro-tRNA(Pro) + 50 Ser-tRNA(Ser) + 31 Thr-tRNA(Thr) + 29 Asp-tRNA(Asp) + 14 s_0428 + 30 s_0748 -> 2006 H+ + 1003 ADP + 2006 phosphate + 1003 GDP + 28 tRNA(Val), cytoplasmic + 43 tRNA(Ile), cytoplasmic + 46 tRNA(Leu), cytoplasmic + 4 tRNA(Trp), cytoplasmic + 6 tRNA(Met), cytoplasmic + 17 tRNA(Cys), cytoplasmic + 15 tRNA(His), cytoplasmic + 18 tRNA(Tyr), cytoplasmic + 26 tRNA(Ala), cytoplasmic + 31 tRNA(Asn), cytoplasmic + 15 tRNA(Gln), cytoplasmic + 26 tRNA(Gly), cytoplasmic + 34 tRNA(Lys), cytoplasmic + 23 tRNA(Phe), cytoplasmic + 15 tRNA(Pro), cytoplasmic + 50 tRNA(Ser), cytoplasmic + 31 tRNA(Thr), cytoplasmic + 29 tRNA(Asp), cytoplasmic + KLMA 50613 peptide + 14 s_1583 + 30 s_1591  (cytoplasm)

15436. r_KLMA_50619_peptide_translation
   805 ATP + 1610 H2O + 805 GTP + 25 Val-tRNA(Val) + 21 Ile-tRNA(Ile) + 28 Leu-tRNA(Leu) + 6 Trp-tRNA(Trp) + 14 Met-tRNA(Met) + 16 His-tRNA(His) + 10 Tyr-tRNA(Tyr) + 28 Ala-tRNA(Ala) + 33 Asn-tRNA(Asn) + 67 Gln-tRNA(Gln) + 18 Gly-tRNA(Gly) + 11 Lys-tRNA(Lys) + 18 Phe-tRNA(Phe) + 13 Pro-tRNA(Pro) + 24 Ser-tRNA(Ser) + 17 Thr-tRNA(Thr) + 17 Asp-tRNA(Asp) + 18 s_0428 + 18 s_0748 -> 1610 H+ + 805 ADP + 1610 phosphate + 805 GDP + 25 tRNA(Val), cytoplasmic + 21 tRNA(Ile), cytoplasmic + 28 tRNA(Leu), cytoplasmic + 6 tRNA(Trp), cytoplasmic + 14 tRNA(Met), cytoplasmic + 16 tRNA(His), cytoplasmic + 10 tRNA(Tyr), cytoplasmic + 28 tRNA(Ala), cytoplasmic + 33 tRNA(Asn), cytoplasmic + 67 tRNA(Gln), cytoplasmic + 18 tRNA(Gly), cytoplasmic + 11 tRNA(Lys), cytoplasmic + 18 tRNA(Phe), cytoplasmic + 13 tRNA(Pro), cytoplasmic + 24 tRNA(Ser), cytoplasmic + 17 tRNA(Thr), cytoplasmic + 17 tRNA(Asp), cytoplasmic + KLMA 50619 peptide + 18 s_1583 + 18 s_1591  (cytoplasm)

15437. r_KLMA_50625_peptide_translation
   1097 ATP + 2194 H2O + 1097 GTP + 37 Val-tRNA(Val) + 58 Ile-tRNA(Ile) + 50 Leu-tRNA(Leu) + 16 Trp-tRNA(Trp) + 17 Met-tRNA(Met) + 10 Cys-tRNA(Cys) + 10 His-tRNA(His) + 21 Tyr-tRNA(Tyr) + 31 Ala-tRNA(Ala) + 23 Asn-tRNA(Asn) + 22 Gln-tRNA(Gln) + 32 Gly-tRNA(Gly) + 29 Lys-tRNA(Lys) + 25 Phe-tRNA(Phe) + 10 Pro-tRNA(Pro) + 43 Ser-tRNA(Ser) + 29 Thr-tRNA(Thr) + 33 Asp-tRNA(Asp) + 24 s_0428 + 28 s_0748 -> 2194 H+ + 1097 ADP + 2194 phosphate + 1097 GDP + 37 tRNA(Val), cytoplasmic + 58 tRNA(Ile), cytoplasmic + 50 tRNA(Leu), cytoplasmic + 16 tRNA(Trp), cytoplasmic + 17 tRNA(Met), cytoplasmic + 10 tRNA(Cys), cytoplasmic + 10 tRNA(His), cytoplasmic + 21 tRNA(Tyr), cytoplasmic + 31 tRNA(Ala), cytoplasmic + 23 tRNA(Asn), cytoplasmic + 22 tRNA(Gln), cytoplasmic + 32 tRNA(Gly), cytoplasmic + 29 tRNA(Lys), cytoplasmic + 25 tRNA(Phe), cytoplasmic + 10 tRNA(Pro), cytoplasmic + 43 tRNA(Ser), cytoplasmic + 29 tRNA(Thr), cytoplasmic + 33 tRNA(Asp), cytoplasmic + KLMA 50625 peptide + 24 s_1583 + 28 s_1591  (cytoplasm)

15438. r_KLMA_50631_peptide_translation
   997 ATP + 1994 H2O + 997 GTP + 33 Val-tRNA(Val) + 30 Ile-tRNA(Ile) + 48 Leu-tRNA(Leu) + 5 Trp-tRNA(Trp) + 11 Met-tRNA(Met) + 3 Cys-tRNA(Cys) + 8 His-tRNA(His) + 21 Tyr-tRNA(Tyr) + 26 Ala-tRNA(Ala) + 25 Asn-tRNA(Asn) + 14 Gln-tRNA(Gln) + 33 Gly-tRNA(Gly) + 44 Lys-tRNA(Lys) + 28 Phe-tRNA(Phe) + 30 Pro-tRNA(Pro) + 28 Ser-tRNA(Ser) + 20 Thr-tRNA(Thr) + 28 Asp-tRNA(Asp) + 22 s_0428 + 41 s_0748 -> 1994 H+ + 997 ADP + 1994 phosphate + 997 GDP + 33 tRNA(Val), cytoplasmic + 30 tRNA(Ile), cytoplasmic + 48 tRNA(Leu), cytoplasmic + 5 tRNA(Trp), cytoplasmic + 11 tRNA(Met), cytoplasmic + 3 tRNA(Cys), cytoplasmic + 8 tRNA(His), cytoplasmic + 21 tRNA(Tyr), cytoplasmic + 26 tRNA(Ala), cytoplasmic + 25 tRNA(Asn), cytoplasmic + 14 tRNA(Gln), cytoplasmic + 33 tRNA(Gly), cytoplasmic + 44 tRNA(Lys), cytoplasmic + 28 tRNA(Phe), cytoplasmic + 30 tRNA(Pro), cytoplasmic + 28 tRNA(Ser), cytoplasmic + 20 tRNA(Thr), cytoplasmic + 28 tRNA(Asp), cytoplasmic + KLMA 50631 peptide + 22 s_1583 + 41 s_1591  (cytoplasm)

15439. r_KLMA_50635_peptide_translation
   979 ATP + 1958 H2O + 979 GTP + 27 Val-tRNA(Val) + 41 Ile-tRNA(Ile) + 48 Leu-tRNA(Leu) + 5 Trp-tRNA(Trp) + 21 Met-tRNA(Met) + 12 Cys-tRNA(Cys) + 14 His-tRNA(His) + 17 Tyr-tRNA(Tyr) + 36 Ala-tRNA(Ala) + 25 Asn-tRNA(Asn) + 16 Gln-tRNA(Gln) + 34 Gly-tRNA(Gly) + 32 Lys-tRNA(Lys) + 22 Phe-tRNA(Phe) + 21 Pro-tRNA(Pro) + 28 Ser-tRNA(Ser) + 24 Thr-tRNA(Thr) + 27 Asp-tRNA(Asp) + 14 s_0428 + 25 s_0748 -> 1958 H+ + 979 ADP + 1958 phosphate + 979 GDP + 27 tRNA(Val), cytoplasmic + 41 tRNA(Ile), cytoplasmic + 48 tRNA(Leu), cytoplasmic + 5 tRNA(Trp), cytoplasmic + 21 tRNA(Met), cytoplasmic + 12 tRNA(Cys), cytoplasmic + 14 tRNA(His), cytoplasmic + 17 tRNA(Tyr), cytoplasmic + 36 tRNA(Ala), cytoplasmic + 25 tRNA(Asn), cytoplasmic + 16 tRNA(Gln), cytoplasmic + 34 tRNA(Gly), cytoplasmic + 32 tRNA(Lys), cytoplasmic + 22 tRNA(Phe), cytoplasmic + 21 tRNA(Pro), cytoplasmic + 28 tRNA(Ser), cytoplasmic + 24 tRNA(Thr), cytoplasmic + 27 tRNA(Asp), cytoplasmic + KLMA 50635 peptide + 14 s_1583 + 25 s_1591  (cytoplasm)

15440. r_KLMA_50636_peptide_translation
   459 ATP + 918 H2O + 459 GTP + 15 Val-tRNA(Val) + 17 Ile-tRNA(Ile) + 26 Leu-tRNA(Leu) + 2 Trp-tRNA(Trp) + 6 Met-tRNA(Met) + 4 Cys-tRNA(Cys) + 6 His-tRNA(His) + 4 Tyr-tRNA(Tyr) + 8 Ala-tRNA(Ala) + 8 Asn-tRNA(Asn) + 5 Gln-tRNA(Gln) + 18 Gly-tRNA(Gly) + 16 Lys-tRNA(Lys) + 11 Phe-tRNA(Phe) + 11 Pro-tRNA(Pro) + 12 Ser-tRNA(Ser) + 23 Thr-tRNA(Thr) + 16 Asp-tRNA(Asp) + 7 s_0428 + 14 s_0748 -> 918 H+ + 459 ADP + 918 phosphate + 459 GDP + 15 tRNA(Val), cytoplasmic + 17 tRNA(Ile), cytoplasmic + 26 tRNA(Leu), cytoplasmic + 2 tRNA(Trp), cytoplasmic + 6 tRNA(Met), cytoplasmic + 4 tRNA(Cys), cytoplasmic + 6 tRNA(His), cytoplasmic + 4 tRNA(Tyr), cytoplasmic + 8 tRNA(Ala), cytoplasmic + 8 tRNA(Asn), cytoplasmic + 5 tRNA(Gln), cytoplasmic + 18 tRNA(Gly), cytoplasmic + 16 tRNA(Lys), cytoplasmic + 11 tRNA(Phe), cytoplasmic + 11 tRNA(Pro), cytoplasmic + 12 tRNA(Ser), cytoplasmic + 23 tRNA(Thr), cytoplasmic + 16 tRNA(Asp), cytoplasmic + KLMA 50636 peptide + 7 s_1583 + 14 s_1591  (cytoplasm)

15441. r_KLMA_50637_peptide_translation
   1111 ATP + 2222 H2O + 1111 GTP + 49 Val-tRNA(Val) + 41 Ile-tRNA(Ile) + 60 Leu-tRNA(Leu) + 11 Trp-tRNA(Trp) + 20 Met-tRNA(Met) + 10 Cys-tRNA(Cys) + 10 His-tRNA(His) + 19 Tyr-tRNA(Tyr) + 48 Ala-tRNA(Ala) + 18 Asn-tRNA(Asn) + 9 Gln-tRNA(Gln) + 33 Gly-tRNA(Gly) + 21 Lys-tRNA(Lys) + 32 Phe-tRNA(Phe) + 17 Pro-tRNA(Pro) + 72 Ser-tRNA(Ser) + 32 Thr-tRNA(Thr) + 14 Asp-tRNA(Asp) + 19 s_0428 + 20 s_0748 -> 2222 H+ + 1111 ADP + 2222 phosphate + 1111 GDP + 49 tRNA(Val), cytoplasmic + 41 tRNA(Ile), cytoplasmic + 60 tRNA(Leu), cytoplasmic + 11 tRNA(Trp), cytoplasmic + 20 tRNA(Met), cytoplasmic + 10 tRNA(Cys), cytoplasmic + 10 tRNA(His), cytoplasmic + 19 tRNA(Tyr), cytoplasmic + 48 tRNA(Ala), cytoplasmic + 18 tRNA(Asn), cytoplasmic + 9 tRNA(Gln), cytoplasmic + 33 tRNA(Gly), cytoplasmic + 21 tRNA(Lys), cytoplasmic + 32 tRNA(Phe), cytoplasmic + 17 tRNA(Pro), cytoplasmic + 72 tRNA(Ser), cytoplasmic + 32 tRNA(Thr), cytoplasmic + 14 tRNA(Asp), cytoplasmic + KLMA 50637 peptide + 19 s_1583 + 20 s_1591  (cytoplasm)

15442. r_KLMA_60002_peptide_translation
   1051 ATP + 2102 H2O + 1051 GTP + 38 Val-tRNA(Val) + 39 Ile-tRNA(Ile) + 37 Leu-tRNA(Leu) + 6 Trp-tRNA(Trp) + 15 Met-tRNA(Met) + 10 Cys-tRNA(Cys) + 11 His-tRNA(His) + 26 Tyr-tRNA(Tyr) + 32 Ala-tRNA(Ala) + 23 Asn-tRNA(Asn) + 17 Gln-tRNA(Gln) + 38 Gly-tRNA(Gly) + 37 Lys-tRNA(Lys) + 14 Phe-tRNA(Phe) + 28 Pro-tRNA(Pro) + 40 Ser-tRNA(Ser) + 39 Thr-tRNA(Thr) + 38 Asp-tRNA(Asp) + 15 s_0428 + 22 s_0748 -> 2102 H+ + 1051 ADP + 2102 phosphate + 1051 GDP + 38 tRNA(Val), cytoplasmic + 39 tRNA(Ile), cytoplasmic + 37 tRNA(Leu), cytoplasmic + 6 tRNA(Trp), cytoplasmic + 15 tRNA(Met), cytoplasmic + 10 tRNA(Cys), cytoplasmic + 11 tRNA(His), cytoplasmic + 26 tRNA(Tyr), cytoplasmic + 32 tRNA(Ala), cytoplasmic + 23 tRNA(Asn), cytoplasmic + 17 tRNA(Gln), cytoplasmic + 38 tRNA(Gly), cytoplasmic + 37 tRNA(Lys), cytoplasmic + 14 tRNA(Phe), cytoplasmic + 28 tRNA(Pro), cytoplasmic + 40 tRNA(Ser), cytoplasmic + 39 tRNA(Thr), cytoplasmic + 38 tRNA(Asp), cytoplasmic + KLMA 60002 peptide + 15 s_1583 + 22 s_1591  (cytoplasm)

15443. r_KLMA_60006_peptide_translation
   1129 ATP + 2258 H2O + 1129 GTP + 25 Val-tRNA(Val) + 32 Ile-tRNA(Ile) + 51 Leu-tRNA(Leu) + 12 Trp-tRNA(Trp) + 15 Met-tRNA(Met) + 3 Cys-tRNA(Cys) + 10 His-tRNA(His) + 26 Tyr-tRNA(Tyr) + 28 Ala-tRNA(Ala) + 22 Asn-tRNA(Asn) + 18 Gln-tRNA(Gln) + 40 Gly-tRNA(Gly) + 36 Lys-tRNA(Lys) + 33 Phe-tRNA(Phe) + 36 Pro-tRNA(Pro) + 30 Ser-tRNA(Ser) + 33 Thr-tRNA(Thr) + 44 Asp-tRNA(Asp) + 26 s_0428 + 44 s_0748 -> 2258 H+ + 1129 ADP + 2258 phosphate + 1129 GDP + 25 tRNA(Val), cytoplasmic + 32 tRNA(Ile), cytoplasmic + 51 tRNA(Leu), cytoplasmic + 12 tRNA(Trp), cytoplasmic + 15 tRNA(Met), cytoplasmic + 3 tRNA(Cys), cytoplasmic + 10 tRNA(His), cytoplasmic + 26 tRNA(Tyr), cytoplasmic + 28 tRNA(Ala), cytoplasmic + 22 tRNA(Asn), cytoplasmic + 18 tRNA(Gln), cytoplasmic + 40 tRNA(Gly), cytoplasmic + 36 tRNA(Lys), cytoplasmic + 33 tRNA(Phe), cytoplasmic + 36 tRNA(Pro), cytoplasmic + 30 tRNA(Ser), cytoplasmic + 33 tRNA(Thr), cytoplasmic + 44 tRNA(Asp), cytoplasmic + KLMA 60006 peptide + 26 s_1583 + 44 s_1591  (cytoplasm)

15444. r_KLMA_60009_peptide_translation
   1213 ATP + 2426 H2O + 1213 GTP + 41 Val-tRNA(Val) + 56 Ile-tRNA(Ile) + 73 Leu-tRNA(Leu) + 19 Trp-tRNA(Trp) + 19 Met-tRNA(Met) + 9 Cys-tRNA(Cys) + 22 His-tRNA(His) + 31 Tyr-tRNA(Tyr) + 26 Ala-tRNA(Ala) + 20 Asn-tRNA(Asn) + 14 Gln-tRNA(Gln) + 22 Gly-tRNA(Gly) + 33 Lys-tRNA(Lys) + 46 Phe-tRNA(Phe) + 29 Pro-tRNA(Pro) + 43 Ser-tRNA(Ser) + 34 Thr-tRNA(Thr) + 26 Asp-tRNA(Asp) + 20 s_0428 + 23 s_0748 -> 2426 H+ + 1213 ADP + 2426 phosphate + 1213 GDP + 41 tRNA(Val), cytoplasmic + 56 tRNA(Ile), cytoplasmic + 73 tRNA(Leu), cytoplasmic + 19 tRNA(Trp), cytoplasmic + 19 tRNA(Met), cytoplasmic + 9 tRNA(Cys), cytoplasmic + 22 tRNA(His), cytoplasmic + 31 tRNA(Tyr), cytoplasmic + 26 tRNA(Ala), cytoplasmic + 20 tRNA(Asn), cytoplasmic + 14 tRNA(Gln), cytoplasmic + 22 tRNA(Gly), cytoplasmic + 33 tRNA(Lys), cytoplasmic + 46 tRNA(Phe), cytoplasmic + 29 tRNA(Pro), cytoplasmic + 43 tRNA(Ser), cytoplasmic + 34 tRNA(Thr), cytoplasmic + 26 tRNA(Asp), cytoplasmic + KLMA 60009 peptide + 20 s_1583 + 23 s_1591  (cytoplasm)

15445. r_KLMA_60019_peptide_translation
   545 ATP + 1090 H2O + 545 GTP + 19 Val-tRNA(Val) + 18 Ile-tRNA(Ile) + 21 Leu-tRNA(Leu) + 5 Trp-tRNA(Trp) + 4 Met-tRNA(Met) + 3 Cys-tRNA(Cys) + 13 His-tRNA(His) + 9 Tyr-tRNA(Tyr) + 15 Ala-tRNA(Ala) + 6 Asn-tRNA(Asn) + 15 Gln-tRNA(Gln) + 20 Gly-tRNA(Gly) + 11 Lys-tRNA(Lys) + 9 Phe-tRNA(Phe) + 16 Pro-tRNA(Pro) + 14 Ser-tRNA(Ser) + 16 Thr-tRNA(Thr) + 15 Asp-tRNA(Asp) + 20 s_0428 + 23 s_0748 -> 1090 H+ + 545 ADP + 1090 phosphate + 545 GDP + 19 tRNA(Val), cytoplasmic + 18 tRNA(Ile), cytoplasmic + 21 tRNA(Leu), cytoplasmic + 5 tRNA(Trp), cytoplasmic + 4 tRNA(Met), cytoplasmic + 3 tRNA(Cys), cytoplasmic + 13 tRNA(His), cytoplasmic + 9 tRNA(Tyr), cytoplasmic + 15 tRNA(Ala), cytoplasmic + 6 tRNA(Asn), cytoplasmic + 15 tRNA(Gln), cytoplasmic + 20 tRNA(Gly), cytoplasmic + 11 tRNA(Lys), cytoplasmic + 9 tRNA(Phe), cytoplasmic + 16 tRNA(Pro), cytoplasmic + 14 tRNA(Ser), cytoplasmic + 16 tRNA(Thr), cytoplasmic + 15 tRNA(Asp), cytoplasmic + KLMA 60019 peptide + 20 s_1583 + 23 s_1591  (cytoplasm)

15446. r_KLMA_60024_peptide_translation
   475 ATP + 950 H2O + 475 GTP + 23 Val-tRNA(Val) + 12 Ile-tRNA(Ile) + 18 Leu-tRNA(Leu) + 2 Trp-tRNA(Trp) + 13 Met-tRNA(Met) + 6 Cys-tRNA(Cys) + 6 His-tRNA(His) + 3 Tyr-tRNA(Tyr) + 19 Ala-tRNA(Ala) + 7 Asn-tRNA(Asn) + 7 Gln-tRNA(Gln) + 18 Gly-tRNA(Gly) + 20 Lys-tRNA(Lys) + 12 Phe-tRNA(Phe) + 14 Pro-tRNA(Pro) + 12 Ser-tRNA(Ser) + 7 Thr-tRNA(Thr) + 19 Asp-tRNA(Asp) + 5 s_0428 + 14 s_0748 -> 950 H+ + 475 ADP + 950 phosphate + 475 GDP + 23 tRNA(Val), cytoplasmic + 12 tRNA(Ile), cytoplasmic + 18 tRNA(Leu), cytoplasmic + 2 tRNA(Trp), cytoplasmic + 13 tRNA(Met), cytoplasmic + 6 tRNA(Cys), cytoplasmic + 6 tRNA(His), cytoplasmic + 3 tRNA(Tyr), cytoplasmic + 19 tRNA(Ala), cytoplasmic + 7 tRNA(Asn), cytoplasmic + 7 tRNA(Gln), cytoplasmic + 18 tRNA(Gly), cytoplasmic + 20 tRNA(Lys), cytoplasmic + 12 tRNA(Phe), cytoplasmic + 14 tRNA(Pro), cytoplasmic + 12 tRNA(Ser), cytoplasmic + 7 tRNA(Thr), cytoplasmic + 19 tRNA(Asp), cytoplasmic + KLMA 60024 peptide + 5 s_1583 + 14 s_1591  (cytoplasm)

15447. r_KLMA_60029_peptide_translation
   933 ATP + 1866 H2O + 933 GTP + 31 Val-tRNA(Val) + 33 Ile-tRNA(Ile) + 46 Leu-tRNA(Leu) + 8 Trp-tRNA(Trp) + 14 Met-tRNA(Met) + 16 Cys-tRNA(Cys) + 10 His-tRNA(His) + 14 Tyr-tRNA(Tyr) + 22 Ala-tRNA(Ala) + 26 Asn-tRNA(Asn) + 15 Gln-tRNA(Gln) + 24 Gly-tRNA(Gly) + 36 Lys-tRNA(Lys) + 19 Phe-tRNA(Phe) + 16 Pro-tRNA(Pro) + 29 Ser-tRNA(Ser) + 22 Thr-tRNA(Thr) + 25 Asp-tRNA(Asp) + 23 s_0428 + 37 s_0748 -> 1866 H+ + 933 ADP + 1866 phosphate + 933 GDP + 31 tRNA(Val), cytoplasmic + 33 tRNA(Ile), cytoplasmic + 46 tRNA(Leu), cytoplasmic + 8 tRNA(Trp), cytoplasmic + 14 tRNA(Met), cytoplasmic + 16 tRNA(Cys), cytoplasmic + 10 tRNA(His), cytoplasmic + 14 tRNA(Tyr), cytoplasmic + 22 tRNA(Ala), cytoplasmic + 26 tRNA(Asn), cytoplasmic + 15 tRNA(Gln), cytoplasmic + 24 tRNA(Gly), cytoplasmic + 36 tRNA(Lys), cytoplasmic + 19 tRNA(Phe), cytoplasmic + 16 tRNA(Pro), cytoplasmic + 29 tRNA(Ser), cytoplasmic + 22 tRNA(Thr), cytoplasmic + 25 tRNA(Asp), cytoplasmic + KLMA 60029 peptide + 23 s_1583 + 37 s_1591  (cytoplasm)

15448. r_KLMA_60032_peptide_translation
   603 ATP + 1206 H2O + 603 GTP + 20 Val-tRNA(Val) + 24 Ile-tRNA(Ile) + 28 Leu-tRNA(Leu) + 4 Trp-tRNA(Trp) + 7 Met-tRNA(Met) + 4 Cys-tRNA(Cys) + 8 His-tRNA(His) + 5 Tyr-tRNA(Tyr) + 20 Ala-tRNA(Ala) + 11 Asn-tRNA(Asn) + 12 Gln-tRNA(Gln) + 19 Gly-tRNA(Gly) + 20 Lys-tRNA(Lys) + 10 Phe-tRNA(Phe) + 17 Pro-tRNA(Pro) + 31 Ser-tRNA(Ser) + 10 Thr-tRNA(Thr) + 21 Asp-tRNA(Asp) + 14 s_0428 + 16 s_0748 -> 1206 H+ + 603 ADP + 1206 phosphate + 603 GDP + 20 tRNA(Val), cytoplasmic + 24 tRNA(Ile), cytoplasmic + 28 tRNA(Leu), cytoplasmic + 4 tRNA(Trp), cytoplasmic + 7 tRNA(Met), cytoplasmic + 4 tRNA(Cys), cytoplasmic + 8 tRNA(His), cytoplasmic + 5 tRNA(Tyr), cytoplasmic + 20 tRNA(Ala), cytoplasmic + 11 tRNA(Asn), cytoplasmic + 12 tRNA(Gln), cytoplasmic + 19 tRNA(Gly), cytoplasmic + 20 tRNA(Lys), cytoplasmic + 10 tRNA(Phe), cytoplasmic + 17 tRNA(Pro), cytoplasmic + 31 tRNA(Ser), cytoplasmic + 10 tRNA(Thr), cytoplasmic + 21 tRNA(Asp), cytoplasmic + KLMA 60032 peptide + 14 s_1583 + 16 s_1591  (cytoplasm)

15449. r_KLMA_60036_peptide_translation
   2061 ATP + 4122 H2O + 2061 GTP + 48 Val-tRNA(Val) + 66 Ile-tRNA(Ile) + 93 Leu-tRNA(Leu) + 13 Trp-tRNA(Trp) + 34 Met-tRNA(Met) + 5 Cys-tRNA(Cys) + 28 His-tRNA(His) + 33 Tyr-tRNA(Tyr) + 51 Ala-tRNA(Ala) + 64 Asn-tRNA(Asn) + 33 Gln-tRNA(Gln) + 62 Gly-tRNA(Gly) + 40 Lys-tRNA(Lys) + 56 Phe-tRNA(Phe) + 42 Pro-tRNA(Pro) + 129 Ser-tRNA(Ser) + 52 Thr-tRNA(Thr) + 62 Asp-tRNA(Asp) + 71 s_0428 + 48 s_0748 -> 4122 H+ + 2061 ADP + 4122 phosphate + 2061 GDP + 48 tRNA(Val), cytoplasmic + 66 tRNA(Ile), cytoplasmic + 93 tRNA(Leu), cytoplasmic + 13 tRNA(Trp), cytoplasmic + 34 tRNA(Met), cytoplasmic + 5 tRNA(Cys), cytoplasmic + 28 tRNA(His), cytoplasmic + 33 tRNA(Tyr), cytoplasmic + 51 tRNA(Ala), cytoplasmic + 64 tRNA(Asn), cytoplasmic + 33 tRNA(Gln), cytoplasmic + 62 tRNA(Gly), cytoplasmic + 40 tRNA(Lys), cytoplasmic + 56 tRNA(Phe), cytoplasmic + 42 tRNA(Pro), cytoplasmic + 129 tRNA(Ser), cytoplasmic + 52 tRNA(Thr), cytoplasmic + 62 tRNA(Asp), cytoplasmic + KLMA 60036 peptide + 71 s_1583 + 48 s_1591  (cytoplasm)

15450. r_KLMA_60037_peptide_translation
   4459 ATP + 8918 H2O + 4459 GTP + 183 Val-tRNA(Val) + 146 Ile-tRNA(Ile) + 210 Leu-tRNA(Leu) + 15 Trp-tRNA(Trp) + 47 Met-tRNA(Met) + 23 Cys-tRNA(Cys) + 40 His-tRNA(His) + 79 Tyr-tRNA(Tyr) + 165 Ala-tRNA(Ala) + 118 Asn-tRNA(Asn) + 63 Gln-tRNA(Gln) + 132 Gly-tRNA(Gly) + 125 Lys-tRNA(Lys) + 90 Phe-tRNA(Phe) + 109 Pro-tRNA(Pro) + 172 Ser-tRNA(Ser) + 133 Thr-tRNA(Thr) + 112 Asp-tRNA(Asp) + 103 s_0428 + 164 s_0748 -> 8918 H+ + 4459 ADP + 8918 phosphate + 4459 GDP + 183 tRNA(Val), cytoplasmic + 146 tRNA(Ile), cytoplasmic + 210 tRNA(Leu), cytoplasmic + 15 tRNA(Trp), cytoplasmic + 47 tRNA(Met), cytoplasmic + 23 tRNA(Cys), cytoplasmic + 40 tRNA(His), cytoplasmic + 79 tRNA(Tyr), cytoplasmic + 165 tRNA(Ala), cytoplasmic + 118 tRNA(Asn), cytoplasmic + 63 tRNA(Gln), cytoplasmic + 132 tRNA(Gly), cytoplasmic + 125 tRNA(Lys), cytoplasmic + 90 tRNA(Phe), cytoplasmic + 109 tRNA(Pro), cytoplasmic + 172 tRNA(Ser), cytoplasmic + 133 tRNA(Thr), cytoplasmic + 112 tRNA(Asp), cytoplasmic + KLMA 60037 peptide + 103 s_1583 + 164 s_1591  (cytoplasm)

15451. r_KLMA_60040_peptide_translation
   839 ATP + 1678 H2O + 839 GTP + 25 Val-tRNA(Val) + 32 Ile-tRNA(Ile) + 46 Leu-tRNA(Leu) + 14 Trp-tRNA(Trp) + 13 Met-tRNA(Met) + 10 Cys-tRNA(Cys) + 6 His-tRNA(His) + 29 Tyr-tRNA(Tyr) + 20 Ala-tRNA(Ala) + 17 Asn-tRNA(Asn) + 13 Gln-tRNA(Gln) + 24 Gly-tRNA(Gly) + 15 Lys-tRNA(Lys) + 20 Phe-tRNA(Phe) + 18 Pro-tRNA(Pro) + 38 Ser-tRNA(Ser) + 14 Thr-tRNA(Thr) + 21 Asp-tRNA(Asp) + 25 s_0428 + 19 s_0748 -> 1678 H+ + 839 ADP + 1678 phosphate + 839 GDP + 25 tRNA(Val), cytoplasmic + 32 tRNA(Ile), cytoplasmic + 46 tRNA(Leu), cytoplasmic + 14 tRNA(Trp), cytoplasmic + 13 tRNA(Met), cytoplasmic + 10 tRNA(Cys), cytoplasmic + 6 tRNA(His), cytoplasmic + 29 tRNA(Tyr), cytoplasmic + 20 tRNA(Ala), cytoplasmic + 17 tRNA(Asn), cytoplasmic + 13 tRNA(Gln), cytoplasmic + 24 tRNA(Gly), cytoplasmic + 15 tRNA(Lys), cytoplasmic + 20 tRNA(Phe), cytoplasmic + 18 tRNA(Pro), cytoplasmic + 38 tRNA(Ser), cytoplasmic + 14 tRNA(Thr), cytoplasmic + 21 tRNA(Asp), cytoplasmic + KLMA 60040 peptide + 25 s_1583 + 19 s_1591  (cytoplasm)

15452. r_KLMA_60041_peptide_translation
   695 ATP + 1390 H2O + 695 GTP + 16 Val-tRNA(Val) + 22 Ile-tRNA(Ile) + 24 Leu-tRNA(Leu) + 7 Trp-tRNA(Trp) + 13 Met-tRNA(Met) + 5 Cys-tRNA(Cys) + 7 His-tRNA(His) + 11 Tyr-tRNA(Tyr) + 53 Ala-tRNA(Ala) + 13 Asn-tRNA(Asn) + 16 Gln-tRNA(Gln) + 18 Gly-tRNA(Gly) + 16 Lys-tRNA(Lys) + 16 Phe-tRNA(Phe) + 17 Pro-tRNA(Pro) + 32 Ser-tRNA(Ser) + 22 Thr-tRNA(Thr) + 13 Asp-tRNA(Asp) + 12 s_0428 + 14 s_0748 -> 1390 H+ + 695 ADP + 1390 phosphate + 695 GDP + 16 tRNA(Val), cytoplasmic + 22 tRNA(Ile), cytoplasmic + 24 tRNA(Leu), cytoplasmic + 7 tRNA(Trp), cytoplasmic + 13 tRNA(Met), cytoplasmic + 5 tRNA(Cys), cytoplasmic + 7 tRNA(His), cytoplasmic + 11 tRNA(Tyr), cytoplasmic + 53 tRNA(Ala), cytoplasmic + 13 tRNA(Asn), cytoplasmic + 16 tRNA(Gln), cytoplasmic + 18 tRNA(Gly), cytoplasmic + 16 tRNA(Lys), cytoplasmic + 16 tRNA(Phe), cytoplasmic + 17 tRNA(Pro), cytoplasmic + 32 tRNA(Ser), cytoplasmic + 22 tRNA(Thr), cytoplasmic + 13 tRNA(Asp), cytoplasmic + KLMA 60041 peptide + 12 s_1583 + 14 s_1591  (cytoplasm)

15453. r_KLMA_60055_peptide_translation
   1021 ATP + 2042 H2O + 1021 GTP + 33 Val-tRNA(Val) + 59 Ile-tRNA(Ile) + 57 Leu-tRNA(Leu) + 18 Trp-tRNA(Trp) + 22 Met-tRNA(Met) + 11 Cys-tRNA(Cys) + 13 His-tRNA(His) + 27 Tyr-tRNA(Tyr) + 17 Ala-tRNA(Ala) + 24 Asn-tRNA(Asn) + 12 Gln-tRNA(Gln) + 19 Gly-tRNA(Gly) + 19 Lys-tRNA(Lys) + 48 Phe-tRNA(Phe) + 29 Pro-tRNA(Pro) + 21 Ser-tRNA(Ser) + 27 Thr-tRNA(Thr) + 9 Asp-tRNA(Asp) + 21 s_0428 + 24 s_0748 -> 2042 H+ + 1021 ADP + 2042 phosphate + 1021 GDP + 33 tRNA(Val), cytoplasmic + 59 tRNA(Ile), cytoplasmic + 57 tRNA(Leu), cytoplasmic + 18 tRNA(Trp), cytoplasmic + 22 tRNA(Met), cytoplasmic + 11 tRNA(Cys), cytoplasmic + 13 tRNA(His), cytoplasmic + 27 tRNA(Tyr), cytoplasmic + 17 tRNA(Ala), cytoplasmic + 24 tRNA(Asn), cytoplasmic + 12 tRNA(Gln), cytoplasmic + 19 tRNA(Gly), cytoplasmic + 19 tRNA(Lys), cytoplasmic + 48 tRNA(Phe), cytoplasmic + 29 tRNA(Pro), cytoplasmic + 21 tRNA(Ser), cytoplasmic + 27 tRNA(Thr), cytoplasmic + 9 tRNA(Asp), cytoplasmic + KLMA 60055 peptide + 21 s_1583 + 24 s_1591  (cytoplasm)

15454. r_KLMA_60067_peptide_translation
   1241 ATP + 2482 H2O + 1241 GTP + 50 Val-tRNA(Val) + 45 Ile-tRNA(Ile) + 88 Leu-tRNA(Leu) + 5 Trp-tRNA(Trp) + 17 Met-tRNA(Met) + 8 Cys-tRNA(Cys) + 14 His-tRNA(His) + 32 Tyr-tRNA(Tyr) + 18 Ala-tRNA(Ala) + 30 Asn-tRNA(Asn) + 21 Gln-tRNA(Gln) + 23 Gly-tRNA(Gly) + 32 Lys-tRNA(Lys) + 34 Phe-tRNA(Phe) + 26 Pro-tRNA(Pro) + 48 Ser-tRNA(Ser) + 31 Thr-tRNA(Thr) + 23 Asp-tRNA(Asp) + 42 s_0428 + 33 s_0748 -> 2482 H+ + 1241 ADP + 2482 phosphate + 1241 GDP + 50 tRNA(Val), cytoplasmic + 45 tRNA(Ile), cytoplasmic + 88 tRNA(Leu), cytoplasmic + 5 tRNA(Trp), cytoplasmic + 17 tRNA(Met), cytoplasmic + 8 tRNA(Cys), cytoplasmic + 14 tRNA(His), cytoplasmic + 32 tRNA(Tyr), cytoplasmic + 18 tRNA(Ala), cytoplasmic + 30 tRNA(Asn), cytoplasmic + 21 tRNA(Gln), cytoplasmic + 23 tRNA(Gly), cytoplasmic + 32 tRNA(Lys), cytoplasmic + 34 tRNA(Phe), cytoplasmic + 26 tRNA(Pro), cytoplasmic + 48 tRNA(Ser), cytoplasmic + 31 tRNA(Thr), cytoplasmic + 23 tRNA(Asp), cytoplasmic + KLMA 60067 peptide + 42 s_1583 + 33 s_1591  (cytoplasm)

15455. r_KLMA_60070_peptide_translation
   1443 ATP + 2886 H2O + 1443 GTP + 51 Val-tRNA(Val) + 43 Ile-tRNA(Ile) + 85 Leu-tRNA(Leu) + 16 Trp-tRNA(Trp) + 21 Met-tRNA(Met) + 9 Cys-tRNA(Cys) + 28 His-tRNA(His) + 22 Tyr-tRNA(Tyr) + 30 Ala-tRNA(Ala) + 31 Asn-tRNA(Asn) + 28 Gln-tRNA(Gln) + 30 Gly-tRNA(Gly) + 42 Lys-tRNA(Lys) + 38 Phe-tRNA(Phe) + 46 Pro-tRNA(Pro) + 64 Ser-tRNA(Ser) + 42 Thr-tRNA(Thr) + 32 Asp-tRNA(Asp) + 38 s_0428 + 25 s_0748 -> 2886 H+ + 1443 ADP + 2886 phosphate + 1443 GDP + 51 tRNA(Val), cytoplasmic + 43 tRNA(Ile), cytoplasmic + 85 tRNA(Leu), cytoplasmic + 16 tRNA(Trp), cytoplasmic + 21 tRNA(Met), cytoplasmic + 9 tRNA(Cys), cytoplasmic + 28 tRNA(His), cytoplasmic + 22 tRNA(Tyr), cytoplasmic + 30 tRNA(Ala), cytoplasmic + 31 tRNA(Asn), cytoplasmic + 28 tRNA(Gln), cytoplasmic + 30 tRNA(Gly), cytoplasmic + 42 tRNA(Lys), cytoplasmic + 38 tRNA(Phe), cytoplasmic + 46 tRNA(Pro), cytoplasmic + 64 tRNA(Ser), cytoplasmic + 42 tRNA(Thr), cytoplasmic + 32 tRNA(Asp), cytoplasmic + KLMA 60070 peptide + 38 s_1583 + 25 s_1591  (cytoplasm)

15456. r_KLMA_60073_peptide_translation
   1211 ATP + 2422 H2O + 1211 GTP + 42 Val-tRNA(Val) + 38 Ile-tRNA(Ile) + 64 Leu-tRNA(Leu) + 15 Trp-tRNA(Trp) + 19 Met-tRNA(Met) + 9 Cys-tRNA(Cys) + 12 His-tRNA(His) + 21 Tyr-tRNA(Tyr) + 53 Ala-tRNA(Ala) + 21 Asn-tRNA(Asn) + 17 Gln-tRNA(Gln) + 44 Gly-tRNA(Gly) + 32 Lys-tRNA(Lys) + 38 Phe-tRNA(Phe) + 24 Pro-tRNA(Pro) + 50 Ser-tRNA(Ser) + 27 Thr-tRNA(Thr) + 24 Asp-tRNA(Asp) + 21 s_0428 + 34 s_0748 -> 2422 H+ + 1211 ADP + 2422 phosphate + 1211 GDP + 42 tRNA(Val), cytoplasmic + 38 tRNA(Ile), cytoplasmic + 64 tRNA(Leu), cytoplasmic + 15 tRNA(Trp), cytoplasmic + 19 tRNA(Met), cytoplasmic + 9 tRNA(Cys), cytoplasmic + 12 tRNA(His), cytoplasmic + 21 tRNA(Tyr), cytoplasmic + 53 tRNA(Ala), cytoplasmic + 21 tRNA(Asn), cytoplasmic + 17 tRNA(Gln), cytoplasmic + 44 tRNA(Gly), cytoplasmic + 32 tRNA(Lys), cytoplasmic + 38 tRNA(Phe), cytoplasmic + 24 tRNA(Pro), cytoplasmic + 50 tRNA(Ser), cytoplasmic + 27 tRNA(Thr), cytoplasmic + 24 tRNA(Asp), cytoplasmic + KLMA 60073 peptide + 21 s_1583 + 34 s_1591  (cytoplasm)

15457. r_KLMA_60074_peptide_translation
   1165 ATP + 2330 H2O + 1165 GTP + 42 Val-tRNA(Val) + 53 Ile-tRNA(Ile) + 67 Leu-tRNA(Leu) + 10 Trp-tRNA(Trp) + 14 Met-tRNA(Met) + 8 Cys-tRNA(Cys) + 7 His-tRNA(His) + 33 Tyr-tRNA(Tyr) + 51 Ala-tRNA(Ala) + 21 Asn-tRNA(Asn) + 6 Gln-tRNA(Gln) + 47 Gly-tRNA(Gly) + 41 Lys-tRNA(Lys) + 39 Phe-tRNA(Phe) + 22 Pro-tRNA(Pro) + 42 Ser-tRNA(Ser) + 20 Thr-tRNA(Thr) + 24 Asp-tRNA(Asp) + 14 s_0428 + 21 s_0748 -> 2330 H+ + 1165 ADP + 2330 phosphate + 1165 GDP + 42 tRNA(Val), cytoplasmic + 53 tRNA(Ile), cytoplasmic + 67 tRNA(Leu), cytoplasmic + 10 tRNA(Trp), cytoplasmic + 14 tRNA(Met), cytoplasmic + 8 tRNA(Cys), cytoplasmic + 7 tRNA(His), cytoplasmic + 33 tRNA(Tyr), cytoplasmic + 51 tRNA(Ala), cytoplasmic + 21 tRNA(Asn), cytoplasmic + 6 tRNA(Gln), cytoplasmic + 47 tRNA(Gly), cytoplasmic + 41 tRNA(Lys), cytoplasmic + 39 tRNA(Phe), cytoplasmic + 22 tRNA(Pro), cytoplasmic + 42 tRNA(Ser), cytoplasmic + 20 tRNA(Thr), cytoplasmic + 24 tRNA(Asp), cytoplasmic + KLMA 60074 peptide + 14 s_1583 + 21 s_1591  (cytoplasm)